# Nucleotide metabolism - Burkholderia seminalis
KEGG pathway bsem01232
Organism: Burkholderia seminalis (Prokaryotes > Bacteria > Betaproteobacteria > Burkholderia)
Genes are placed on KEGG's reference pathway by orthology. The organism may not use every step.
Class: Pathway map

Deoxyribonucleotide biosynthesis, ADP/GDP/CDP/UDP => dATP/dGTP/dCTP/dUTP (module M00053, complete in this genome):
Step 1: ADP => dADP. dADP + Thioredoxin disulfide + H2O <=> Thioredoxin + ADP (R02017, EC 1.17.4.1). Catalysed by ribonucleoside-diphosphate reductase alpha chain: WJ12_02605, WJ12_16275; ribonucleoside-diphosphate reductase beta chain: WJ12_02610.
Step 2: dADP <=> dATP. ATP + dADP <=> ADP + dATP (R01137, EC 2.7.4.6). Catalysed by nucleoside-diphosphate kinase: WJ12_09100.
Step 3: New starting compound: GDP => dGDP. dGDP + Thioredoxin disulfide + H2O <=> GDP + Thioredoxin (R02019, EC 1.17.4.1). Catalysed by ribonucleoside-diphosphate reductase alpha chain: WJ12_02605, WJ12_16275; ribonucleoside-diphosphate reductase beta chain: WJ12_02610.
Step 4: dGDP <=> dGTP. ATP + dGDP <=> ADP + dGTP (R01857, EC 2.7.4.6). Catalysed by nucleoside-diphosphate kinase: WJ12_09100.
Step 5: New starting compound: CDP => dCDP. dCDP + Thioredoxin disulfide + H2O <=> Thioredoxin + CDP (R02024, EC 1.17.4.1). Catalysed by ribonucleoside-diphosphate reductase alpha chain: WJ12_02605, WJ12_16275; ribonucleoside-diphosphate reductase beta chain: WJ12_02610.
Step 6: dCDP <=> dCTP. ATP + dCDP <=> ADP + dCTP (R02326, EC 2.7.4.6). Catalysed by nucleoside-diphosphate kinase: WJ12_09100.
Step 7: New starting compound: UDP <=> dUDP. dUDP + Thioredoxin disulfide + H2O <=> Thioredoxin + UDP (R02018, EC 1.17.4.1). Catalysed by ribonucleoside-diphosphate reductase alpha chain: WJ12_02605, WJ12_16275; ribonucleoside-diphosphate reductase beta chain: WJ12_02610.
Step 8: dUDP <=> dUTP. ATP + dUDP <=> ADP + dUTP (R02331, EC 2.7.4.6). Catalysed by nucleoside-diphosphate kinase: WJ12_09100.

Pyrimidine deoxyribonucleotide biosynthesis, UDP => dTTP (module M00938, complete in this genome):
Step 1: UDP <=> dUDP. Reaction R02018 (WJ12_02605, WJ12_16275, WJ12_02610), as in step 7 of module M00053.
Step 2: dUDP <=> dUTP. Reaction R02331 (WJ12_09100), as in step 8 of module M00053.
Step 3: dUTP => dUMP. dUTP + H2O <=> dUMP + Diphosphate (R02100, EC 3.6.1.23). Catalysed by dUTP diphosphatase: WJ12_12645.
Step 4: dUMP => dTMP. dUMP + 5,10-Methylenetetrahydrofolate <=> Dihydrofolate + dTMP (R02101, EC 2.1.1.45). Catalysed by thymidylate synthase: thyA (WJ12_05050).
Step 5: dTMP => dTDP. ATP + dTMP <=> ADP + dTDP (R02094, EC 2.7.4.9). Catalysed by dTMP kinase: tmk (WJ12_09485).
Step 6: dTDP <=> dTTP. ATP + dTDP <=> ADP + dTTP (R02093, EC 2.7.4.6). Catalysed by nucleoside-diphosphate kinase: WJ12_09100.

Guanine ribonucleotide biosynthesis, IMP => GDP,GTP (module M00050, complete in this genome):
Step 1: IMP => Xanthosine 5'-phosphate. IMP + NAD+ + H2O <=> Xanthosine 5'-phosphate + NADH + H+ (R01130, EC 1.1.1.205). Catalysed by IMP dehydrogenase: WJ12_09995.
Step 2: Xanthosine 5'-phosphate => GMP. ATP + Xanthosine 5'-phosphate + Ammonia <=> AMP + Diphosphate + GMP (R01230, EC 6.3.5.2). Catalysed by GMP synthase (glutamine-hydrolysing): WJ12_00395, guaA (WJ12_09985). Alternatively: ATP + Xanthosine 5'-phosphate + L-Glutamine + H2O <=> AMP + Diphosphate + GMP + L-Glutamate (R01231, EC 6.3.5.2). Catalysed by GMP synthase (glutamine-hydrolysing): WJ12_00395, guaA.
Step 3: GMP <=> GDP. ATP + GMP <=> ADP + GDP (R00332, EC 2.7.4.8). Catalysed by guanylate kinase: WJ12_04585.
Step 4: GDP <=> GTP. ATP + GDP <=> ADP + GTP (R00330, EC 2.7.4.6). Catalysed by nucleoside-diphosphate kinase: WJ12_09100.

Pyrimidine ribonucleotide biosynthesis, UMP => UDP/UTP,CDP/CTP (module M00052, complete in this genome):
Step 1: UMP <=> UDP. ATP + UMP <=> ADP + UDP (R00158, EC 2.7.4.22). Catalysed by uridylate kinase: WJ12_10125.
Step 2: UDP <=> UTP. ATP + UDP <=> ADP + UTP (R00156, EC 2.7.4.6). Catalysed by nucleoside-diphosphate kinase: WJ12_09100.
Step 3: UTP => CTP. ATP + UTP + Ammonia <=> ADP + Orthophosphate + CTP (R00571, EC 6.3.4.2). Catalysed by CTP synthase: pyrG (WJ12_10635). Alternatively: ATP + UTP + L-Glutamine + H2O <=> ADP + Orthophosphate + CTP + L-Glutamate (R00573, EC 6.3.4.2). Catalysed by CTP synthase: pyrG.
Step 4: CTP <=> CDP. ATP + CDP <=> ADP + CTP (R00570, EC 2.7.4.6). Catalysed by nucleoside-diphosphate kinase: WJ12_09100.

Adenine ribonucleotide degradation, AMP => Urate (module M00958, complete in this genome):
Step 1: AMP => IMP. Reaction R00181. No gene is listed for this step.
Step 2: IMP => Inosine. IMP + H2O <=> Inosine + Orthophosphate (R01126, EC 3.1.3.5). Catalysed by 5'/3'-nucleotidase: WJ12_09140, WJ12_21750.
Step 3: From the substrate of step 1: AMP => Adenosine. AMP + H2O <=> Adenosine + Orthophosphate (R00183, EC 3.1.3.5). Catalysed by 5'/3'-nucleotidase: WJ12_09140, WJ12_21750.
Step 4: Adenosine => Inosine. Adenosine + H2O <=> Inosine + Ammonia (R01560, EC 3.5.4.4). Catalysed by purine-nucleoside/S-methyl-5'-thioadenosine phosphorylase / adenosine deaminase: WJ12_08985.
Step 5: Inosine <=> Hypoxanthine. Inosine + Orthophosphate <=> Hypoxanthine + alpha-D-Ribose 1-phosphate (R01863, EC 2.4.2.1). Catalysed by purine-nucleoside/S-methyl-5'-thioadenosine phosphorylase / adenosine deaminase: WJ12_08985; purine/pyrimidine-nucleoside phosphorylase: WJ12_28555.
Step 6: Hypoxanthine => Xanthine. Hypoxanthine + NAD+ + H2O <=> Xanthine + NADH + H+ (R01768, EC 1.17.1.4). Catalysed by xanthine dehydrogenase small subunit: WJ12_03765; xanthine dehydrogenase large subunit: WJ12_03770; xanthine dehydrogenase YagT iron-sulfur-binding subunit: WJ12_27745.
Step 7: Xanthine => Urate. Xanthine + NAD+ + H2O <=> Urate + NADH + H+ (R02103, EC 1.17.1.4). Catalysed by xanthine dehydrogenase small subunit: WJ12_03765; xanthine dehydrogenase large subunit: WJ12_03770; xanthine dehydrogenase YagT iron-sulfur-binding subunit: WJ12_27745.

Adenine ribonucleotide biosynthesis, IMP => ADP,ATP (module M00049, complete in this genome):
Step 1: IMP => N6-(1,2-Dicarboxyethyl)-AMP. GTP + IMP + L-Aspartate <=> GDP + Orthophosphate + N6-(1,2-Dicarboxyethyl)-AMP (R01135, EC 6.3.4.4). Catalysed by adenylosuccinate synthase: WJ12_09030, WJ12_18880.
Step 2: N6-(1,2-Dicarboxyethyl)-AMP => AMP. N6-(1,2-Dicarboxyethyl)-AMP <=> Fumarate + AMP (R01083, EC 4.3.2.2). Catalysed by adenylosuccinate lyase: WJ12_02950.
Step 3: AMP <=> ADP. ATP + AMP <=> 2 ADP (R00127, EC 2.7.4.3). Catalysed by adenylate kinase: WJ12_12800.
Step 4: ADP <=> ATP. ATP + NDP <=> ADP + Nucleoside triphosphate (R00331, EC 2.7.4.6). Catalysed by nucleoside-diphosphate kinase: WJ12_09100.

Guanine ribonucleotide degradation, GMP => Urate (module M00959, complete in this genome):
Step 1: GMP => Guanosine. GMP + H2O <=> Guanosine + Orthophosphate (R01227, EC 3.1.3.5). Catalysed by 5'/3'-nucleotidase: WJ12_09140, WJ12_21750.
Step 2: Guanosine <=> Guanine. Guanosine + Orthophosphate <=> Guanine + alpha-D-Ribose 1-phosphate (R02147, EC 2.4.2.1). Catalysed by purine-nucleoside/S-methyl-5'-thioadenosine phosphorylase / adenosine deaminase: WJ12_08985; purine/pyrimidine-nucleoside phosphorylase: WJ12_28555.
Step 3: Guanine => Xanthine. Guanine + H2O <=> Xanthine + Ammonia (R01676, EC 3.5.4.3). Catalysed by guanine deaminase: WJ12_04705.
Step 4: Xanthine => Urate. Reaction R02103 (WJ12_03765, WJ12_03770, WJ12_27745), as in step 7 of module M00958.

Further reactions:
AMP => Adenine. AMP + H2O <=> Adenine + D-Ribose 5-phosphate (R00182, EC 3.2.2.4). Catalysed by AMP nucleosidase: WJ12_24470.
Adenine <=> AMP. AMP + Diphosphate <=> Adenine + 5-Phospho-alpha-D-ribose 1-diphosphate (R00190, EC 2.4.2.7). Catalysed by adenine phosphoribosyltransferase: WJ12_13985.
Adenine => Hypoxanthine. Adenine + H2O <=> Hypoxanthine + Ammonia (R01244, EC 3.5.4.2). Catalysed by adenine deaminase: WJ12_04715.
Hypoxanthine => IMP. IMP + Diphosphate <=> Hypoxanthine + 5-Phospho-alpha-D-ribose 1-diphosphate (R01132, EC 2.4.2.8). Catalysed by hypoxanthine phosphoribosyltransferase: WJ12_02580.
dGTP => Deoxyguanosine. dGTP + H2O <=> Deoxyguanosine + Triphosphate (R01856, EC 3.1.5.1). Catalysed by dGTPase: WJ12_01655.
dGMP => Deoxyguanosine. dGMP + H2O <=> Deoxyguanosine + Orthophosphate (R01968, EC 3.1.3.5). Catalysed by 5'/3'-nucleotidase: WJ12_09140, WJ12_21750.
Guanine => GMP. GMP + Diphosphate <=> Guanine + 5-Phospho-alpha-D-ribose 1-diphosphate (R01229, EC 2.4.2.8). Catalysed by hypoxanthine phosphoribosyltransferase: WJ12_02580.
dGMP <=> dGDP. ATP + dGMP <=> ADP + dGDP (R02090, EC 2.7.4.8). Catalysed by guanylate kinase: WJ12_04585.
Cytosine => Uracil. Cytosine + H2O <=> Uracil + Ammonia (R00974, EC 3.5.4.1). Catalysed by cytosine/creatinine deaminase: WJ12_27135.
Uracil => UMP. UMP + Diphosphate <=> Uracil + 5-Phospho-alpha-D-ribose 1-diphosphate (R00966, EC 2.4.2.9). Catalysed by uracil phosphoribosyltransferase: WJ12_11615; pyrimidine operon attenuation protein / uracil phosphoribosyltransferase: WJ12_03950.
UMP => Uridine. UMP + H2O <=> Uridine + Orthophosphate (R00963, EC 3.1.3.5). Catalysed by 5'/3'-nucleotidase: WJ12_09140, WJ12_21750.
Uridine <=> Uracil. Uridine + Orthophosphate <=> Uracil + alpha-D-Ribose 1-phosphate (R01876, EC 2.4.2.2). Catalysed by purine/pyrimidine-nucleoside phosphorylase: WJ12_28555.
CMP => Cytidine. CMP + H2O <=> Cytidine + Orthophosphate (R00511, EC 3.1.3.5). Catalysed by 5'/3'-nucleotidase: WJ12_09140, WJ12_21750.
CMP <=> CDP. ATP + CMP <=> ADP + CDP (R00512, EC 2.7.4.25). Catalysed by CMP/dCMP kinase: WJ12_04850.
Cytidine => Uridine. Cytidine + H2O <=> Uridine + Ammonia (R01878, EC 3.5.4.5). Catalysed by cytidine deaminase: WJ12_18625.
Cytidine <=> Cytosine. Cytidine + Orthophosphate <=> Cytosine + alpha-D-Ribose 1-phosphate (R02296, EC 2.4.2.2). Catalysed by purine/pyrimidine-nucleoside phosphorylase: WJ12_28555.
dUMP => dUDP. ATP + dUMP <=> ADP + dUDP (R02098, EC 2.7.4.9). Catalysed by dTMP kinase: tmk.
dUMP => Deoxyuridine. dUMP + H2O <=> Deoxyuridine + Orthophosphate (R02102, EC 3.1.3.5). Catalysed by 5'/3'-nucleotidase: WJ12_09140, WJ12_21750.
dCMP => Deoxycytidine. dCMP + H2O <=> Deoxycytidine + Orthophosphate (R01664, EC 3.1.3.5). Catalysed by 5'/3'-nucleotidase: WJ12_09140, WJ12_21750.
dCMP <=> dCDP. ATP + dCMP <=> ADP + dCDP (R01665, EC 2.7.4.25). Catalysed by CMP/dCMP kinase: WJ12_04850.
Deoxycytidine => Deoxyuridine. Deoxycytidine + H2O <=> Deoxyuridine + Ammonia (R02485, EC 3.5.4.5). Catalysed by cytidine deaminase: WJ12_18625.
dCTP => dUTP. dCTP + H2O <=> dUTP + Ammonia (R02325, EC 3.5.4.13). Catalysed by dCTP deaminase: dcd (WJ12_12235).
dTMP => Thymidine. dTMP + H2O <=> Thymidine + Orthophosphate (R01569, EC 3.1.3.5). Catalysed by 5'/3'-nucleotidase: WJ12_09140, WJ12_21750.
Thymidine <=> Thymine. Thymidine + Orthophosphate <=> Thymine + 2-Deoxy-D-ribose 1-phosphate (R01570, EC 2.4.2.2, 2.4.2.4). Catalysed by thymidine phosphorylase: WJ12_18630; purine/pyrimidine-nucleoside phosphorylase: WJ12_28555.
dTTP => dTMP. dTTP + H2O <=> dTMP + Diphosphate (R11323, EC 3.6.1.-). Catalysed by nucleoside triphosphate pyrophosphatase: WJ12_11650.
Adenosine <=> AMP. ATP + Adenosine <=> ADP + AMP (R00185, EC 2.7.1.20). Catalysed by adenosine kinase: WJ12_02625.
Adenosine <=> Adenine. Adenosine + Orthophosphate <=> Adenine + alpha-D-Ribose 1-phosphate (R01561, EC 2.4.2.1). Catalysed by purine-nucleoside/S-methyl-5'-thioadenosine phosphorylase / adenosine deaminase: WJ12_08985; purine/pyrimidine-nucleoside phosphorylase: WJ12_28555.
Xanthine => Xanthosine 5'-phosphate. Xanthosine 5'-phosphate + Diphosphate <=> Xanthine + 5-Phospho-alpha-D-ribose 1-diphosphate (R02142, EC 2.4.2.8). Catalysed by hypoxanthine phosphoribosyltransferase: WJ12_02580.
Xanthosine 5'-phosphate => Xanthosine. Xanthosine 5'-phosphate + H2O <=> Xanthosine + Orthophosphate (R02719, EC 3.1.3.5). Catalysed by 5'/3'-nucleotidase: WJ12_09140, WJ12_21750.
Xanthosine <=> Xanthine. Xanthosine + Orthophosphate <=> Xanthine + alpha-D-Ribose 1-phosphate (R02297, EC 2.4.2.1). Catalysed by purine/pyrimidine-nucleoside phosphorylase: WJ12_28555.
UTP => UMP. UTP + H2O <=> UMP + Diphosphate (R00662, EC 3.6.1.-). Catalysed by nucleoside triphosphate pyrophosphatase: WJ12_11650.
CTP => CMP. CTP + H2O <=> CMP + Diphosphate (R00515, EC 3.6.1.-). Catalysed by nucleoside triphosphate pyrophosphatase: WJ12_11650.
XTP => Xanthosine 5'-phosphate. XTP + H2O <=> Xanthosine 5'-phosphate + Diphosphate (R02720, EC 3.6.1.66). Catalysed by XTP/dITP diphosphohydrolase: WJ12_04570.
dIDP <=> dITP. ATP + dIDP <=> ADP + dITP (R03530, EC 2.7.4.6). Catalysed by nucleoside-diphosphate kinase: WJ12_09100.
dITP => 2'-Deoxyinosine 5'-phosphate. dITP + H2O <=> 2'-Deoxyinosine 5'-phosphate + Diphosphate (R03531, EC 3.6.1.66). Catalysed by XTP/dITP diphosphohydrolase: WJ12_04570.
2'-Deoxyinosine 5'-phosphate => Deoxyinosine. 2'-Deoxyinosine 5'-phosphate + H2O <=> Deoxyinosine + Orthophosphate (R12958, EC 3.1.3.5). Catalysed by 5'/3'-nucleotidase: WJ12_09140, WJ12_21750.
IDP <=> ITP. ATP + IDP <=> ADP + ITP (R00722, EC 2.7.4.6). Catalysed by nucleoside-diphosphate kinase: WJ12_09100.
dAMP <=> dADP. ATP + dAMP <=> ADP + dADP (R01547, EC 2.7.4.3). Catalysed by adenylate kinase: WJ12_12800.
dAMP => Deoxyadenosine. dAMP + H2O <=> Deoxyadenosine + Orthophosphate (R02088, EC 3.1.3.5). Catalysed by 5'/3'-nucleotidase: WJ12_09140, WJ12_21750.

Modules complete in this genome:
Adenine ribonucleotide biosynthesis, IMP => ADP,ATP (M00049)
Guanine ribonucleotide biosynthesis, IMP => GDP,GTP (M00050)
Pyrimidine ribonucleotide biosynthesis, UMP => UDP/UTP,CDP/CTP (M00052)
Deoxyribonucleotide biosynthesis, ADP/GDP/CDP/UDP => dATP/dGTP/dCTP/dUTP (M00053)
Pyrimidine deoxyribonucleotide biosynthesis, UDP => dTTP (M00938)
Guanine ribonucleotide degradation, GMP => Urate (M00959)
Adenine ribonucleotide degradation, AMP => Urate (M00958)
